One subsystem of v4.1.2 (JBiaggi/GECKO), a genome-scale metabolic model of Yarrowia lipolytica: 5 reactions and 5 genes.

reaction | equation | compartment | EC | gene rule | PMID
alpha 1,2-mannosyltransferase | 1.81845 prot_Q6CHQ0 [cytoplasm] + beta-D-mannosyldiacetylchitobiosyldiphosphodolichol [Golgi] + GDP-alpha-D-mannose [Golgi] => alpha-D-mannosyl-beta-D-mannosyldiacetylchitobiosyldiphosphodolichol [Golgi] + GDP [Golgi] + H+ [Golgi] | several | 2.4.1.- | YALI0A06589g | 14752117, 21623372, 8631921, 9020857
alpha 1,2-mannosyltransferase | 0.174016 prot_Q6CG17 [cytoplasm] + beta-D-mannosyldiacetylchitobiosyldiphosphodolichol [Golgi] + GDP-alpha-D-mannose [Golgi] => alpha-D-mannosyl-beta-D-mannosyldiacetylchitobiosyldiphosphodolichol [Golgi] + GDP [Golgi] + H+ [Golgi] | several | 2.4.1.- | YALI0B01672g | 14752117, 21623372, 8631921, 9020857
alpha 1,2-mannosyltransferase | 12.4342 prot_Q6C7C7 [cytoplasm] + beta-D-mannosyldiacetylchitobiosyldiphosphodolichol [Golgi] + GDP-alpha-D-mannose [Golgi] => alpha-D-mannosyl-beta-D-mannosyldiacetylchitobiosyldiphosphodolichol [Golgi] + GDP [Golgi] + H+ [Golgi] | several | 2.4.1.- | YALI0E01892g | 14752117, 21623372, 8631921, 9020857
alpha 1,2-mannosyltransferase | 5.74658 prot_Q6C0C8 [cytoplasm] + beta-D-mannosyldiacetylchitobiosyldiphosphodolichol [Golgi] + GDP-alpha-D-mannose [Golgi] => alpha-D-mannosyl-beta-D-mannosyldiacetylchitobiosyldiphosphodolichol [Golgi] + GDP [Golgi] + H+ [Golgi] | several | 2.4.1.- | YALI0F25817g | 14752117, 21623372, 8631921, 9020857
beta-1,4 mannosyltransferase | 5.82277 prot_Q6C3K2 + GDP-alpha-D-mannose + N,N'-diacetylchitobiosyldiphosphodolichol => beta-D-mannosyldiacetylchitobiosyldiphosphodolichol + GDP | cytoplasm | 2.4.1.142 | YALI0E34133g | 6368538

Subsystem: Various types of N-glycan biosynthesis